Biosynthesis of secondary metabolites - Sulfuricella denitrificans (part 1 of 2)
KEGG pathway sdr01110
Organism: Sulfuricella denitrificans (Prokaryotes > Bacteria > Betaproteobacteria > Sulfuricella)
Genes are placed on KEGG's reference pathway by orthology. The organism may not use every step.
Class: Pathway map

[Valine/isoleucine biosynthesis, pyruvate => valine / 2-oxobutanoate => isoleucine (module M00019, complete in this genome)]
1. Pyruvate <=> (S)-2-Acetolactate. (S)-2-Acetolactate + CO2 <=> 2 Pyruvate (R00226, EC 2.2.1.6). Catalysed by acetolactate synthase I/II/III large subunit: SCD_n00818, SCD_n02368; acetolactate synthase I/III small subunit: ilvH (SCD_n00819).
2. (S)-2-Acetolactate <=> 3-Hydroxy-3-methyl-2-oxobutanoic acid (R05071, EC 1.1.1.86). Catalysed by ketol-acid reductoisomerase: ilvC (SCD_n00820).
3. 3-Hydroxy-3-methyl-2-oxobutanoic acid <=> (R)-2,3-Dihydroxy-3-methylbutanoate. (R)-2,3-Dihydroxy-3-methylbutanoate + NADP+ <=> 3-Hydroxy-3-methyl-2-oxobutanoic acid + NADPH + H+ (R04440, EC 1.1.1.86). Catalysed by ketol-acid reductoisomerase: ilvC.
Alternative to steps 2-3: (S)-2-Acetolactate => (R)-2,3-Dihydroxy-3-methylbutanoate. (R)-2,3-Dihydroxy-3-methylbutanoate + NADP+ <=> (S)-2-Acetolactate + NADPH + H+ (R04439, EC 1.1.1.86). Catalysed by ketol-acid reductoisomerase: ilvC.
4. (R)-2,3-Dihydroxy-3-methylbutanoate <=> 3-Methyl-2-oxobutanoic acid. (R)-2,3-Dihydroxy-3-methylbutanoate <=> 3-Methyl-2-oxobutanoic acid + H2O (R04441, EC 4.2.1.9). Catalysed by dihydroxy-acid dehydratase: ilvD-1 (SCD_n00029).
5. 3-Methyl-2-oxobutanoic acid <=> L-Valine. L-Valine + 2-Oxoglutarate <=> 3-Methyl-2-oxobutanoic acid + L-Glutamate (R01214, EC 2.6.1.42). Catalysed by branched-chain amino acid aminotransferase: SCD_n01959.
6. New starting compound: 2-Oxobutanoate <=> (S)-2-Aceto-2-hydroxybutanoate. Pyruvate + 2-Oxobutanoate <=> (S)-2-Aceto-2-hydroxybutanoate + CO2 (R08648, EC 2.2.1.6). Catalysed by acetolactate synthase I/II/III large subunit: SCD_n00818, SCD_n02368; acetolactate synthase I/III small subunit: ilvH.
7. (S)-2-Aceto-2-hydroxybutanoate <=> (R)-3-Hydroxy-3-methyl-2-oxopentanoate (R05069, EC 1.1.1.86). Catalysed by ketol-acid reductoisomerase: ilvC.
8. (R)-3-Hydroxy-3-methyl-2-oxopentanoate <=> (R)-2,3-Dihydroxy-3-methylpentanoate. (R)-2,3-Dihydroxy-3-methylpentanoate + NADP+ <=> (R)-3-Hydroxy-3-methyl-2-oxopentanoate + NADPH + H+ (R05068, EC 1.1.1.86). Catalysed by ketol-acid reductoisomerase: ilvC.
9. (R)-2,3-Dihydroxy-3-methylpentanoate <=> (S)-3-Methyl-2-oxopentanoic acid. (R)-2,3-Dihydroxy-3-methylpentanoate <=> (S)-3-Methyl-2-oxopentanoic acid + H2O (R05070, EC 4.2.1.9). Catalysed by dihydroxy-acid dehydratase: ilvD-1.
10. (S)-3-Methyl-2-oxopentanoic acid <=> L-Isoleucine. L-Isoleucine + 2-Oxoglutarate <=> (S)-3-Methyl-2-oxopentanoic acid + L-Glutamate (R02199, EC 2.6.1.42). Catalysed by branched-chain amino acid aminotransferase: SCD_n01959.

[Heme biosynthesis, plants and bacteria, glutamate => heme (module M00121, complete in this genome)]
1. L-Glutamate <=> L-Glutamyl-tRNA(Glu). tRNA(Glu) + L-Glutamate + ATP <=> L-Glutamyl-tRNA(Glu) + Diphosphate + AMP (R05578, EC 6.1.1.17). Catalysed by glutamyl-tRNA synthetase: SCD_n01178.
2. L-Glutamyl-tRNA(Glu) <=> (S)-4-Amino-5-oxopentanoate. L-Glutamyl-tRNA(Glu) + NADPH + H+ <=> (S)-4-Amino-5-oxopentanoate + tRNA(Glu) + NADP+ (R04109, EC 1.2.1.70). Catalysed by glutamyl-tRNA reductase: hemA (SCD_n00468).
3. (S)-4-Amino-5-oxopentanoate <=> 5-Aminolevulinate. 5-Aminolevulinate <=> (S)-4-Amino-5-oxopentanoate (R02272, EC 5.4.3.8). Catalysed by glutamate-1-semialdehyde 2,1-aminomutase: hemL (SCD_n02929).
4. 5-Aminolevulinate <=> Porphobilinogen. 2 5-Aminolevulinate <=> Porphobilinogen + 2 H2O (R00036, EC 4.2.1.24). Catalysed by porphobilinogen synthase: hemB (SCD_n02937).
5. Porphobilinogen <=> Hydroxymethylbilane. 4 Porphobilinogen + H2O <=> Hydroxymethylbilane + 4 Ammonia (R00084, EC 2.5.1.61). Catalysed by hydroxymethylbilane synthase: SCD_n02798.
6. Hydroxymethylbilane <=> Uroporphyrinogen III. Hydroxymethylbilane <=> Uroporphyrinogen III + H2O (R03165, EC 4.2.1.75). Catalysed by uroporphyrinogen-III synthase: SCD_n02797.
7. Uroporphyrinogen III <=> Coproporphyrinogen III. Uroporphyrinogen III <=> Coproporphyrinogen III + 4 CO2 (R03197, EC 4.1.1.37). Catalysed by uroporphyrinogen decarboxylase: SCD_n01911, hemE (SCD_n03009), hemE (SCD_n03054).
8. Coproporphyrinogen III <=> Protoporphyrinogen IX. Coproporphyrinogen III + Oxygen <=> Protoporphyrinogen IX + 2 CO2 + 2 H2O (R03220, EC 1.3.3.3). Catalysed by coproporphyrinogen III oxidase: hemF (SCD_n00035). Alternatively: Coproporphyrinogen III + 2 S-Adenosyl-L-methionine <=> Protoporphyrinogen IX + 2 CO2 + 2 L-Methionine + 2 5'-Deoxyadenosine (R06895, EC 1.3.98.3). Catalysed by oxygen-independent coproporphyrinogen III oxidase: SCD_n01964.
9. Protoporphyrinogen IX => Protoporphyrin. Protoporphyrinogen IX + 3 Acceptor <=> Protoporphyrin + 3 Reduced acceptor (R12605, EC 1.3.99.-). Catalysed by protoporphyrinogen IX oxidase: SCD_n00076.
10. Protoporphyrin <=> Heme. Protoporphyrin + Fe2+ <=> Heme + 2 H+ (R00310, EC 4.98.1.1). Catalysed by protoporphyrin/coproporphyrin ferrochelatase: SCD_n00907.

[Histidine biosynthesis, PRPP => histidine (module M00026, complete in this genome)]
1. 5-Phospho-alpha-D-ribose 1-diphosphate <=> 1-(5-Phospho-D-ribosyl)-ATP. 1-(5-Phospho-D-ribosyl)-ATP + Diphosphate <=> ATP + 5-Phospho-alpha-D-ribose 1-diphosphate (R01071, EC 2.4.2.17). Catalysed by ATP phosphoribosyltransferase: hisG (SCD_n00585); ATP phosphoribosyltransferase regulatory subunit: SCD_n01797.
2. 1-(5-Phospho-D-ribosyl)-ATP <=> Phosphoribosyl-AMP. 1-(5-Phospho-D-ribosyl)-ATP + H2O <=> Phosphoribosyl-AMP + Diphosphate (R04035, EC 3.6.1.31). Catalysed by phosphoribosyl-ATP pyrophosphohydrolase: SCD_n00593.
3. Phosphoribosyl-AMP <=> 5-(5-Phospho-D-ribosylaminoformimino)-1-(5-phosphoribosyl)-imidazole-4-carboxamide. Phosphoribosyl-AMP + H2O <=> 5-(5-Phospho-D-ribosylaminoformimino)-1-(5-phosphoribosyl)-imidazole-4-carboxamide (R04037, EC 3.5.4.19). Catalysed by phosphoribosyl-AMP cyclohydrolase: hisI (SCD_n00592).
4. 5-(5-Phospho-D-ribosylaminoformimino)-1-(5-phosphoribosyl)-imidazole-4-carboxamide <=> N-(5'-Phospho-D-1'-ribulosylformimino)-5-amino-1-(5''-phospho-D-ribosyl)-4-imidazolecarboxamide (R04640, EC 5.3.1.16). Catalysed by phosphoribosylformimino-5-aminoimidazole carboxamide ribotide isomerase: hisA (SCD_n00590).
5. N-(5'-Phospho-D-1'-ribulosylformimino)-5-amino-1-(5''-phospho-D-ribosyl)-4-imidazolecarboxamide <=> D-erythro-1-(Imidazol-4-yl)glycerol 3-phosphate. N-(5'-Phospho-D-1'-ribulosylformimino)-5-amino-1-(5''-phospho-D-ribosyl)-4-imidazolecarboxamide + L-Glutamine <=> D-erythro-1-(Imidazol-4-yl)glycerol 3-phosphate + 1-(5'-Phosphoribosyl)-5-amino-4-imidazolecarboxamide + L-Glutamate (R04558, EC 4.3.2.10). Catalysed by imidazole glycerol-phosphate synthase subunit HisF: hisF (SCD_n00591); imidazole glycerol-phosphate synthase subunit HisH: SCD_n00589.
6. D-erythro-1-(Imidazol-4-yl)glycerol 3-phosphate <=> 3-(Imidazol-4-yl)-2-oxopropyl phosphate. D-erythro-1-(Imidazol-4-yl)glycerol 3-phosphate <=> 3-(Imidazol-4-yl)-2-oxopropyl phosphate + H2O (R03457, EC 4.2.1.19). Catalysed by imidazoleglycerol-phosphate dehydratase: hisB (SCD_n00588).
7. 3-(Imidazol-4-yl)-2-oxopropyl phosphate <=> L-Histidinol phosphate. L-Histidinol phosphate + 2-Oxoglutarate <=> 3-(Imidazol-4-yl)-2-oxopropyl phosphate + L-Glutamate (R03243, EC 2.6.1.9). Catalysed by histidinol-phosphate aminotransferase: hisC (SCD_n00587), SCD_n01029.
8. L-Histidinol phosphate <=> L-Histidinol. Reaction R03013. No gene is listed for this step.
9. L-Histidinol <=> L-Histidinal. L-Histidinol + NAD+ <=> L-Histidinal + NADH + H+ (R03012, EC 1.1.1.23). Catalysed by histidinol dehydrogenase: hisD (SCD_n00586).
10. L-Histidinal <=> L-Histidine. L-Histidinal + H2O + NAD+ <=> L-Histidine + NADH + H+ (R01163, EC 1.1.1.23). Catalysed by histidinol dehydrogenase: hisD.

[Siroheme biosynthesis, glutamyl-tRNA => siroheme (module M00846, complete in this genome)]
1. L-Glutamyl-tRNA(Glu) <=> (S)-4-Amino-5-oxopentanoate. Reaction R04109 (hemA), as in step 2 of module M00121.
2. (S)-4-Amino-5-oxopentanoate <=> 5-Aminolevulinate. Reaction R02272 (hemL), as in step 3 of module M00121.
3. 5-Aminolevulinate <=> Porphobilinogen. Reaction R00036 (hemB), as in step 4 of module M00121.
4. Porphobilinogen <=> Hydroxymethylbilane. Reaction R00084 (SCD_n02798), as in step 5 of module M00121.
5. Hydroxymethylbilane <=> Uroporphyrinogen III. Reaction R03165 (SCD_n02797), as in step 6 of module M00121.
6. Uroporphyrinogen III <=> Precorrin 2. 2 S-Adenosyl-L-methionine + Uroporphyrinogen III <=> 2 S-Adenosyl-L-homocysteine + Precorrin 2 (R03194, EC 2.1.1.107). Catalysed by uroporphyrin-III C-methyltransferase / precorrin-2 dehydrogenase / sirohydrochlorin ferrochelatase: SCD_n00341; uroporphyrin-III C-methyltransferase: SCD_n02796.
7. Precorrin 2 <=> Sirohydrochlorin. Precorrin 2 + NAD+ <=> Sirohydrochlorin + NADH + H+ (R03947, EC 1.3.1.76). Catalysed by uroporphyrin-III C-methyltransferase / precorrin-2 dehydrogenase / sirohydrochlorin ferrochelatase: SCD_n00341.
8. Sirohydrochlorin <=> Siroheme. Siroheme + 2 H+ <=> Fe2+ + Sirohydrochlorin (R02864, EC 4.99.1.4). Catalysed by uroporphyrin-III C-methyltransferase / precorrin-2 dehydrogenase / sirohydrochlorin ferrochelatase: SCD_n00341.

[Ubiquinone biosynthesis, O2-independent, prokaryotes, chorismate (+ polyprenyl-PP) => ubiquinol (module M00989, complete in this genome)]
1. Chorismate <=> 4-Hydroxybenzoate. 4-Hydroxybenzoate + Pyruvate <=> Chorismate (R01302, EC 4.1.3.40). Catalysed by chorismate lyase: SCD_n00507; chorismate lyase / 3-hydroxybenzoate synthase: SCD_n02752.
2. 4-Hydroxybenzoate + all-trans-Polyprenyl diphosphate <=> 4-Hydroxy-3-polyprenylbenzoate. all-trans-Polyprenyl diphosphate + 4-Hydroxybenzoate <=> 4-Hydroxy-3-polyprenylbenzoate + Diphosphate (R05000, EC 2.5.1.39). Catalysed by 4-hydroxybenzoate polyprenyltransferase: ubiA (SCD_n00506).
3. 4-Hydroxy-3-polyprenylbenzoate <=> 2-Polyprenylphenol. 2-Polyprenylphenol + CO2 <=> 4-Hydroxy-3-polyprenylbenzoate (R04985, EC 4.1.1.98). Catalysed by 4-hydroxy-3-polyprenylbenzoate decarboxylase: SCD_n00501; flavin prenyltransferase: SCD_n00549.
4. 2-Polyprenylphenol <=> 2-Polyprenyl-6-hydroxyphenol. 2-Polyprenylphenol + Prephenate + Acceptor <=> 2-Polyprenyl-6-hydroxyphenol + Phenylpyruvate + CO2 + Reduced acceptor (R13439, EC 1.97.1.15). Catalysed by 2-(all-trans-polyprenyl)phenol 6-hydroxylase (prephenate) UbiU: yhbU (SCD_n00431); 2-(all-trans-polyprenyl)phenol 6-hydroxylase (prephenate) UbiV: SCD_n00430.
5. 2-Polyprenyl-6-hydroxyphenol <=> 2-Polyprenyl-6-methoxyphenol. 2-Polyprenyl-6-hydroxyphenol + S-Adenosyl-L-methionine <=> 2-Polyprenyl-6-methoxyphenol + S-Adenosyl-L-homocysteine (R08769, EC 2.1.1.222). Catalysed by 2-polyprenyl-6-hydroxyphenyl methylase / 3-demethylubiquinone-9 3-methyltransferase: SCD_n01023.
6. 2-Polyprenyl-6-methoxyphenol <=> 2-Methoxy-6-all-trans-polyprenyl-1,4-benzoquinol. 2-Polyprenyl-6-methoxyphenol + Prephenate + Acceptor <=> 2-Methoxy-6-all-trans-polyprenyl-1,4-benzoquinol + Phenylpyruvate + CO2 + Reduced acceptor (R13440, EC 1.97.1.15). Catalysed by 2-(all-trans-polyprenyl)phenol 6-hydroxylase (prephenate) UbiU: yhbU; 2-(all-trans-polyprenyl)phenol 6-hydroxylase (prephenate) UbiV: SCD_n00430.
7. 2-Methoxy-6-all-trans-polyprenyl-1,4-benzoquinol <=> 5-Methoxy-2-methyl-3-(all-trans-polyprenyl)benzene-1,4-diol. S-Adenosyl-L-methionine + 2-Methoxy-6-all-trans-polyprenyl-1,4-benzoquinol <=> S-Adenosyl-L-homocysteine + 5-Methoxy-2-methyl-3-(all-trans-polyprenyl)benzene-1,4-diol (R09737, EC 2.1.1.201). Catalysed by demethylmenaquinone methyltransferase / 2-methoxy-6-polyprenyl-1,4-benzoquinol methylase: SCD_n00284, ubiE (SCD_n00359).
8. 5-Methoxy-2-methyl-3-(all-trans-polyprenyl)benzene-1,4-diol <=> 3-Demethylubiquinol. 5-Methoxy-2-methyl-3-(all-trans-polyprenyl)benzene-1,4-diol + Prephenate + Acceptor <=> 3-Demethylubiquinol + Phenylpyruvate + CO2 + Reduced acceptor (R13441, EC 1.97.1.15). Catalysed by 2-(all-trans-polyprenyl)phenol 6-hydroxylase (prephenate) UbiU: yhbU; 2-(all-trans-polyprenyl)phenol 6-hydroxylase (prephenate) UbiV: SCD_n00430.
9. 3-Demethylubiquinol <=> Ubiquinol. S-Adenosyl-L-methionine + 3-Demethylubiquinol <=> S-Adenosyl-L-homocysteine + Ubiquinol (R12657, EC 2.1.1.64). Catalysed by 2-polyprenyl-6-hydroxyphenyl methylase / 3-demethylubiquinone-9 3-methyltransferase: SCD_n01023.

[Shikimate pathway, phosphoenolpyruvate + erythrose-4P => chorismate (module M00022, complete in this genome)]
1. Phosphoenolpyruvate + D-Erythrose 4-phosphate <=> 2-Dehydro-3-deoxy-D-arabino-heptonate 7-phosphate. Phosphoenolpyruvate + D-Erythrose 4-phosphate + H2O <=> 2-Dehydro-3-deoxy-D-arabino-heptonate 7-phosphate + Orthophosphate (R01826, EC 2.5.1.54). Catalysed by 3-deoxy-7-phosphoheptulonate synthase: SCD_n00892, SCD_n01030.
2. 2-Dehydro-3-deoxy-D-arabino-heptonate 7-phosphate <=> 3-Dehydroquinate. 2-Dehydro-3-deoxy-D-arabino-heptonate 7-phosphate <=> 3-Dehydroquinate + Orthophosphate (R03083, EC 4.2.3.4). Catalysed by 3-dehydroquinate synthase: aroB (SCD_n02947).
3. 3-Dehydroquinate <=> 3-Dehydroshikimate. 3-Dehydroquinate <=> 3-Dehydroshikimate + H2O (R03084, EC 4.2.1.10). Catalysed by 3-dehydroquinate dehydratase II: aroQ (SCD_n02787).
4. 3-Dehydroshikimate <=> Shikimate. Shikimate + NADP+ <=> 3-Dehydroshikimate + NADPH + H+ (R02413, EC 1.1.1.25). Catalysed by shikimate dehydrogenase: SCD_n00192.
5. Shikimate <=> Shikimate 3-phosphate. ATP + Shikimate <=> ADP + Shikimate 3-phosphate (R02412, EC 2.7.1.71). Catalysed by shikimate kinase: aroK (SCD_n02946).
6. Shikimate 3-phosphate <=> 5-O-(1-Carboxyvinyl)-3-phosphoshikimate. Phosphoenolpyruvate + Shikimate 3-phosphate <=> Orthophosphate + 5-O-(1-Carboxyvinyl)-3-phosphoshikimate (R03460, EC 2.5.1.19). Catalysed by 3-phosphoshikimate 1-carboxyvinyltransferase: SCD_n01032.
7. 5-O-(1-Carboxyvinyl)-3-phosphoshikimate <=> Chorismate. 5-O-(1-Carboxyvinyl)-3-phosphoshikimate <=> Chorismate + Orthophosphate (R01714, EC 4.2.3.5). Catalysed by chorismate synthase: aroC (SCD_n00862).

[Tryptophan biosynthesis, chorismate => tryptophan (module M00023, complete in this genome)]
1. Chorismate <=> Anthranilate. Chorismate + Ammonia <=> Anthranilate + Pyruvate + H2O (R00985, EC 4.1.3.27). Catalysed by anthranilate synthase component I: trpE (SCD_n02533); anthranilate synthase component II: SCD_n02532. Alternatively: Chorismate + L-Glutamine <=> Anthranilate + Pyruvate + L-Glutamate (R00986, EC 4.1.3.27). Catalysed by anthranilate synthase component I: trpE; anthranilate synthase component II: SCD_n02532.
2. Anthranilate <=> N-(5-Phospho-D-ribosyl)anthranilate. N-(5-Phospho-D-ribosyl)anthranilate + Diphosphate <=> Anthranilate + 5-Phospho-alpha-D-ribose 1-diphosphate (R01073, EC 2.4.2.18). Catalysed by anthranilate phosphoribosyltransferase: SCD_n02530.
3. N-(5-Phospho-D-ribosyl)anthranilate <=> 1-(2-Carboxyphenylamino)-1-deoxy-D-ribulose 5-phosphate (R03509, EC 5.3.1.24). Catalysed by phosphoribosylanthranilate isomerase: SCD_n00880.
4. 1-(2-Carboxyphenylamino)-1-deoxy-D-ribulose 5-phosphate <=> Indoleglycerol phosphate. 1-(2-Carboxyphenylamino)-1-deoxy-D-ribulose 5-phosphate <=> Indoleglycerol phosphate + CO2 + H2O (R03508, EC 4.1.1.48). Catalysed by indole-3-glycerol phosphate synthase: SCD_n02529.
5. Indoleglycerol phosphate <=> L-Tryptophan. L-Serine + Indoleglycerol phosphate <=> L-Tryptophan + D-Glyceraldehyde 3-phosphate + H2O (R02722, EC 4.2.1.20). Catalysed by tryptophan synthase alpha chain: SCD_n00884; tryptophan synthase beta chain: SCD_n00881; tryptophan synthase beta chain: SCD_n00399.

[Threonine biosynthesis, aspartate => homoserine => threonine (module M00018, complete in this genome)]
1. L-Aspartate <=> 4-Phospho-L-aspartate. ATP + L-Aspartate <=> ADP + 4-Phospho-L-aspartate (R00480, EC 2.7.2.4). Catalysed by aspartate kinase: SCD_n01062.
2. 4-Phospho-L-aspartate <=> L-Aspartate 4-semialdehyde. L-Aspartate 4-semialdehyde + Orthophosphate + NADP+ <=> 4-Phospho-L-aspartate + NADPH + H+ (R02291, EC 1.2.1.11). Catalysed by aspartate-semialdehyde dehydrogenase: SCD_n00876.
3. L-Aspartate 4-semialdehyde <=> L-Homoserine. L-Homoserine + NAD+ <=> L-Aspartate 4-semialdehyde + NADH + H+ (R01773, EC 1.1.1.3). Catalysed by homoserine dehydrogenase: SCD_n01128. Alternatively: L-Homoserine + NADP+ <=> L-Aspartate 4-semialdehyde + NADPH + H+ (R01775, EC 1.1.1.3). Catalysed by homoserine dehydrogenase: SCD_n01128.
4. L-Homoserine <=> O-Phospho-L-homoserine. ATP + L-Homoserine <=> ADP + O-Phospho-L-homoserine (R01771, EC 2.7.1.39). Catalysed by phosphoserine / homoserine phosphotransferase: SCD_n02145; homoserine kinase type II: SCD_n00047.
5. O-Phospho-L-homoserine <=> L-Threonine. O-Phospho-L-homoserine + H2O <=> L-Threonine + Orthophosphate (R01466, EC 4.2.3.1). Catalysed by threonine synthase: SCD_n01129.

[Trehalose biosynthesis, D-glucose-1P => trehalose (module M00565, complete in this genome)]
1. D-Glucose 1-phosphate <=> ADP-glucose. ATP + D-Glucose 1-phosphate <=> Diphosphate + ADP-glucose (R00948, EC 2.7.7.27). Catalysed by glucose-1-phosphate adenylyltransferase: SCD_n01925, glgC (SCD_n01992), SCD_n02431.
2. ADP-glucose <=> Amylose. ADP-glucose + Amylose <=> ADP + Amylose (R02421, EC 2.4.1.21). Catalysed by starch synthase: SCD_n01934.
3. Amylose <=> Starch (R02110, EC 2.4.1.18). Catalysed by 1,4-alpha-glucan branching enzyme: SCD_n01926, SCD_n02426.
4. Starch <=> Maltodextrin. Starch + n H2O <=> (n+1) Maltodextrin (R11261, EC 3.2.1.68). Catalysed by isoamylase: SCD_n02432.
5. Maltodextrin <=> 1-alpha-D-[(1->4)-alpha-D-Glucosyl](n-1)-alpha-D-glucopyranoside (R01824, EC 5.4.99.15). Catalysed by (1->4)-alpha-D-glucan 1-alpha-D-glucosylmutase: SCD_n02434.
6. 1-alpha-D-[(1->4)-alpha-D-Glucosyl](n-1)-alpha-D-glucopyranoside <=> alpha,alpha-Trehalose. 1-alpha-D-[(1->4)-alpha-D-Glucosyl](n-1)-alpha-D-glucopyranoside + H2O <=> alpha,alpha-Trehalose + Maltodextrin (R11256, EC 3.2.1.141). Catalysed by maltooligosyltrehalose trehalohydrolase: SCD_n02433.

[Leucine biosynthesis, 2-oxoisovalerate => 2-oxoisocaproate (module M00432, complete in this genome)]
1. 3-Methyl-2-oxobutanoic acid + Acetyl-CoA <=> alpha-Isopropylmalate. alpha-Isopropylmalate + CoA <=> Acetyl-CoA + 3-Methyl-2-oxobutanoic acid + H2O (R01213, EC 2.3.3.13). Catalysed by 2-isopropylmalate synthase: SCD_n00182, leuA (SCD_n00823).
2. alpha-Isopropylmalate <=> (2R,3S)-3-Isopropylmalate. alpha-Isopropylmalate <=> 2-Isopropylmaleate + H2O (R03968, EC 4.2.1.33). Catalysed by 3-isopropylmalate/(R)-2-methylmalate dehydratase large subunit: leuC (SCD_n00873); 3-isopropylmalate/(R)-2-methylmalate dehydratase small subunit: leuD (SCD_n00874). Then: (2R,3S)-3-Isopropylmalate <=> 2-Isopropylmaleate + H2O (R04001, EC 4.2.1.33). Catalysed by 3-isopropylmalate/(R)-2-methylmalate dehydratase large subunit: leuC; 3-isopropylmalate/(R)-2-methylmalate dehydratase small subunit: leuD.
3. (2R,3S)-3-Isopropylmalate => 4-Methyl-2-oxopentanoate. (2R,3S)-3-Isopropylmalate + NAD+ <=> (2S)-2-Isopropyl-3-oxosuccinate + NADH + H+ (R04426, EC 1.1.1.85). Catalysed by 3-isopropylmalate dehydrogenase: SCD_n00875. Then: 4-Methyl-2-oxopentanoate + CO2 <=> (2S)-2-Isopropyl-3-oxosuccinate (R01652). Non-enzymatic.

[dTDP-L-Rha biosynthesis, Glc-1P => dTDP-L-Rha (module M00793, complete in this genome)]
1. D-Glucose 1-phosphate <=> dTDP-glucose. dTTP + D-Glucose 1-phosphate <=> Diphosphate + dTDP-glucose (R02328, EC 2.7.7.24). Catalysed by glucose-1-phosphate thymidylyltransferase: SCD_n02912.
2. dTDP-glucose <=> dTDP-4-oxo-6-deoxy-D-glucose. dTDP-glucose <=> dTDP-4-oxo-6-deoxy-D-glucose + H2O (R06513, EC 4.2.1.46). Catalysed by dTDP-glucose 4,6-dehydratase: SCD_n02913.
3. dTDP-4-oxo-6-deoxy-D-glucose <=> dTDP-4-dehydro-beta-L-rhamnose (R06514, EC 5.1.3.13). Catalysed by dTDP-4-dehydrorhamnose 3,5-epimerase: SCD_n01655, SCD_n02911.
4. dTDP-4-dehydro-beta-L-rhamnose <=> dTDP-L-rhamnose. dTDP-L-rhamnose + NADP+ <=> dTDP-4-dehydro-beta-L-rhamnose + NADPH + H+ (R02777, EC 1.1.1.133). Catalysed by dTDP-4-dehydrorhamnose reductase: rfbD1 (SCD_n02910).

[Riboflavin biosynthesis, plants and bacteria, GTP => riboflavin/FMN/FAD (module M00125, partly present)]
1. GTP <=> 2,5-Diamino-6-(5-phospho-D-ribosylamino)pyrimidin-4(3H)-one. GTP + 4 H2O <=> Formate + 2,5-Diamino-6-(5-phospho-D-ribosylamino)pyrimidin-4(3H)-one + 2 Orthophosphate (R00425, EC 3.5.4.25). Catalysed by 3,4-dihydroxy 2-butanone 4-phosphate synthase / GTP cyclohydrolase II: SCD_n00841.
2. 2,5-Diamino-6-(5-phospho-D-ribosylamino)pyrimidin-4(3H)-one <=> 5-Amino-6-(5'-phosphoribosylamino)uracil. 2,5-Diamino-6-(5-phospho-D-ribosylamino)pyrimidin-4(3H)-one + H2O <=> 5-Amino-6-(5'-phosphoribosylamino)uracil + Ammonia (R03459, EC 3.5.4.26). Catalysed by diaminohydroxyphosphoribosylaminopyrimidine deaminase / 5-amino-6-(5-phosphoribosylamino)uracil reductase: SCD_n00839.
3. 5-Amino-6-(5'-phosphoribosylamino)uracil <=> 5-Amino-6-(5'-phospho-D-ribitylamino)uracil. 5-Amino-6-(5'-phospho-D-ribitylamino)uracil + NADP+ <=> 5-Amino-6-(5'-phosphoribosylamino)uracil + NADPH + H+ (R03458, EC 1.1.1.193). Catalysed by diaminohydroxyphosphoribosylaminopyrimidine deaminase / 5-amino-6-(5-phosphoribosylamino)uracil reductase: SCD_n00839.
4. 5-Amino-6-(5'-phospho-D-ribitylamino)uracil <=> 5-Amino-6-(1-D-ribitylamino)uracil. Reaction R07280. No gene is listed for this step.
5. New starting compound: D-Ribulose 5-phosphate <=> L-3,4-Dihydroxybutan-2-one 4-phosphate. D-Ribulose 5-phosphate <=> L-3,4-Dihydroxybutan-2-one 4-phosphate + Formate (R07281, EC 4.1.99.12). Catalysed by 3,4-dihydroxy 2-butanone 4-phosphate synthase / GTP cyclohydrolase II: SCD_n00841.
6. 5-Amino-6-(1-D-ribitylamino)uracil + L-3,4-Dihydroxybutan-2-one 4-phosphate <=> 6,7-Dimethyl-8-(D-ribityl)lumazine. 5-Amino-6-(1-D-ribitylamino)uracil + L-3,4-Dihydroxybutan-2-one 4-phosphate <=> 6,7-Dimethyl-8-(D-ribityl)lumazine + 2 H2O + Orthophosphate (R04457, EC 2.5.1.78). Catalysed by 6,7-dimethyl-8-ribityllumazine synthase: ribH (SCD_n00842).
7. 6,7-Dimethyl-8-(D-ribityl)lumazine <=> Riboflavin. 2 6,7-Dimethyl-8-(D-ribityl)lumazine <=> Riboflavin + 5-Amino-6-(1-D-ribitylamino)uracil (R00066, EC 2.5.1.9). Catalysed by riboflavin synthase: ribE (SCD_n00840).
8. Riboflavin <=> FMN. ATP + Riboflavin <=> ADP + FMN (R00549, EC 2.7.1.26). Catalysed by riboflavin kinase / FMN adenylyltransferase: SCD_n02132.
9. FMN <=> FAD. ATP + FMN <=> Diphosphate + FAD (R00161, EC 2.7.7.2). Catalysed by riboflavin kinase / FMN adenylyltransferase: SCD_n02132.

[Ubiquinone biosynthesis, prokaryotes, chorismate (+ polyprenyl-PP) => ubiquinol (module M00117, partly present)]
1. Chorismate <=> 4-Hydroxybenzoate. Reaction R01302 (SCD_n00507, SCD_n02752), as in step 1 of module M00989.
2. 4-Hydroxybenzoate + all-trans-Polyprenyl diphosphate <=> 4-Hydroxy-3-polyprenylbenzoate. Reaction R05000 (ubiA), as in step 2 of module M00989.
3. 4-Hydroxy-3-polyprenylbenzoate <=> 2-Polyprenylphenol. Reaction R04985 (SCD_n00501, SCD_n00549), as in step 3 of module M00989.
4. 2-Polyprenylphenol <=> 2-Polyprenyl-6-hydroxyphenol. 2-Polyprenylphenol + NADPH + H+ + Oxygen <=> 2-Polyprenyl-6-hydroxyphenol + NADP+ + H2O (R08768, EC 1.14.13.240). Catalysed by 2-polyprenylphenol 6-hydroxylase: SCD_n02555.
5. 2-Polyprenyl-6-hydroxyphenol <=> 2-Polyprenyl-6-methoxyphenol. Reaction R08769 (SCD_n01023), as in step 5 of module M00989.
6. 2-Polyprenyl-6-methoxyphenol <=> 2-Methoxy-6-all-trans-polyprenyl-1,4-benzoquinol. Reaction R12658. No gene is listed for this step.
7. 2-Methoxy-6-all-trans-polyprenyl-1,4-benzoquinol <=> 5-Methoxy-2-methyl-3-(all-trans-polyprenyl)benzene-1,4-diol. Reaction R09737 (SCD_n00284, ubiE), as in step 7 of module M00989.
8. 5-Methoxy-2-methyl-3-(all-trans-polyprenyl)benzene-1,4-diol <=> 3-Demethylubiquinol. 5-Methoxy-2-methyl-3-(all-trans-polyprenyl)benzene-1,4-diol + Reduced acceptor + Oxygen <=> 3-Demethylubiquinol + Acceptor + H2O (R12067, EC 1.14.99.60). Catalysed by 3-demethoxyubiquinol 3-hydroxylase: SCD_n02524.
9. 3-Demethylubiquinol <=> Ubiquinol. Reaction R12657 (SCD_n01023), as in step 9 of module M00989.

[C5 isoprenoid biosynthesis, non-mevalonate pathway (module M00096, partly present)]
1. D-Glyceraldehyde 3-phosphate + Pyruvate <=> 1-Deoxy-D-xylulose 5-phosphate. Pyruvate + D-Glyceraldehyde 3-phosphate <=> 1-Deoxy-D-xylulose 5-phosphate + CO2 (R05636, EC 2.2.1.7). Catalysed by 1-deoxy-D-xylulose-5-phosphate synthase: SCD_n02194.
2. 1-Deoxy-D-xylulose 5-phosphate <=> 2-C-Methyl-D-erythritol 4-phosphate. 2-C-Methyl-D-erythritol 4-phosphate + NADP+ <=> 1-Deoxy-D-xylulose 5-phosphate + NADPH + H+ (R05688, EC 1.1.1.267). Catalysed by 1-deoxy-D-xylulose-5-phosphate reductoisomerase: dxr (SCD_n01629).
3. 2-C-Methyl-D-erythritol 4-phosphate <=> 4-(Cytidine 5'-diphospho)-2-C-methyl-D-erythritol. 2-C-Methyl-D-erythritol 4-phosphate + CTP <=> 4-(Cytidine 5'-diphospho)-2-C-methyl-D-erythritol + Diphosphate (R05633, EC 2.7.7.60). Catalysed by 2-C-methyl-D-erythritol 4-phosphate cytidylyltransferase: SCD_n01757.
4. 4-(Cytidine 5'-diphospho)-2-C-methyl-D-erythritol <=> 2-Phospho-4-(cytidine 5'-diphospho)-2-C-methyl-D-erythritol. 4-(Cytidine 5'-diphospho)-2-C-methyl-D-erythritol + ATP <=> 2-Phospho-4-(cytidine 5'-diphospho)-2-C-methyl-D-erythritol + ADP (R05634, EC 2.7.1.148). Catalysed by 4-diphosphocytidyl-2-C-methyl-D-erythritol kinase: SCD_n02623.
5. 2-Phospho-4-(cytidine 5'-diphospho)-2-C-methyl-D-erythritol <=> 2-C-Methyl-D-erythritol 2,4-cyclodiphosphate. 2-Phospho-4-(cytidine 5'-diphospho)-2-C-methyl-D-erythritol <=> 2-C-Methyl-D-erythritol 2,4-cyclodiphosphate + CMP (R05637, EC 4.6.1.12). Catalysed by 2-C-methyl-D-erythritol 2,4-cyclodiphosphate synthase: ispF (SCD_n01756).
6. 2-C-Methyl-D-erythritol 2,4-cyclodiphosphate <=> 1-Hydroxy-2-methyl-2-butenyl 4-diphosphate. 2-C-Methyl-D-erythritol 2,4-cyclodiphosphate + 2 Reduced ferredoxin <=> 1-Hydroxy-2-methyl-2-butenyl 4-diphosphate + H2O + 2 Oxidized ferredoxin (R08689, EC 1.17.7.1). Catalysed by (E)-4-hydroxy-3-methylbut-2-enyl-diphosphate synthase: ispG (SCD_n01809). Alternatively: 1-Hydroxy-2-methyl-2-butenyl 4-diphosphate + H2O + Oxidized flavodoxin <=> 2-C-Methyl-D-erythritol 2,4-cyclodiphosphate + Reduced flavodoxin (R10859, EC 1.17.7.3). Catalysed by (E)-4-hydroxy-3-methylbut-2-enyl-diphosphate synthase: ispG.
7. 1-Hydroxy-2-methyl-2-butenyl 4-diphosphate <=> Isopentenyl diphosphate. 1-Hydroxy-2-methyl-2-butenyl 4-diphosphate + 2 Reduced ferredoxin + 2 H+ <=> Isopentenyl diphosphate + 2 Oxidized ferredoxin + H2O (R05884, EC 1.17.7.4). Catalysed by 4-hydroxy-3-methylbut-2-en-1-yl diphosphate reductase: SCD_n02128.
8. Isopentenyl diphosphate <=> Dimethylallyl diphosphate. Reaction R01123. No gene is listed for this step.

[Lysine biosynthesis, DAP aminotransferase pathway, aspartate => lysine (module M00527, partly present)]
1. L-Aspartate <=> 4-Phospho-L-aspartate. Reaction R00480 (SCD_n01062), as in step 1 of module M00018.
2. 4-Phospho-L-aspartate <=> L-Aspartate 4-semialdehyde. Reaction R02291 (SCD_n00876), as in step 2 of module M00018.
3. L-Aspartate 4-semialdehyde <=> (2S,4S)-4-Hydroxy-2,3,4,5-tetrahydrodipicolinate. L-Aspartate 4-semialdehyde + Pyruvate <=> (2S,4S)-4-Hydroxy-2,3,4,5-tetrahydrodipicolinate + H2O (R10147, EC 4.3.3.7). Catalysed by 4-hydroxy-tetrahydrodipicolinate synthase: SCD_n01243.
4. (2S,4S)-4-Hydroxy-2,3,4,5-tetrahydrodipicolinate <=> 2,3,4,5-Tetrahydrodipicolinate. 2,3,4,5-Tetrahydrodipicolinate + NAD+ + H2O <=> (2S,4S)-4-Hydroxy-2,3,4,5-tetrahydrodipicolinate + NADH + H+ (R04198, EC 1.17.1.8). Catalysed by 4-hydroxy-tetrahydrodipicolinate reductase: dapB (SCD_n00917). Alternatively: 2,3,4,5-Tetrahydrodipicolinate + NADP+ + H2O <=> (2S,4S)-4-Hydroxy-2,3,4,5-tetrahydrodipicolinate + NADPH + H+ (R04199, EC 1.17.1.8). Catalysed by 4-hydroxy-tetrahydrodipicolinate reductase: dapB.
5. 2,3,4,5-Tetrahydrodipicolinate <=> LL-2,6-Diaminoheptanedioate. Reaction R07613. No gene is listed for this step.
6. LL-2,6-Diaminoheptanedioate <=> meso-2,6-Diaminoheptanedioate (R02735, EC 5.1.1.7). Catalysed by diaminopimelate epimerase: SCD_n00311.
7. meso-2,6-Diaminoheptanedioate <=> L-Lysine. meso-2,6-Diaminoheptanedioate <=> L-Lysine + CO2 (R00451, EC 4.1.1.20). Catalysed by diaminopimelate decarboxylase: SCD_n00173.

[Menaquinone biosynthesis, chorismate (+ polyprenyl-PP) => menaquinol (module M00116, partly present)]
1. Chorismate <=> Isochorismate (R01717, EC 5.4.4.2). Catalysed by menaquinone-specific isochorismate synthase: SCD_n00361.
2. Isochorismate <=> 2-Succinyl-5-enolpyruvyl-6-hydroxy-3-cyclohexene-1-carboxylate. Isochorismate + 2-Oxoglutarate <=> 2-Succinyl-5-enolpyruvyl-6-hydroxy-3-cyclohexene-1-carboxylate + CO2 (R08165, EC 2.2.1.9). Catalysed by 2-succinyl-5-enolpyruvyl-6-hydroxy-3-cyclohexene-1-carboxylate synthase: SCD_n00362.
3. 2-Succinyl-5-enolpyruvyl-6-hydroxy-3-cyclohexene-1-carboxylate <=> (1R,6R)-6-Hydroxy-2-succinylcyclohexa-2,4-diene-1-carboxylate. Reaction R08166. No gene is listed for this step.
4. (1R,6R)-6-Hydroxy-2-succinylcyclohexa-2,4-diene-1-carboxylate <=> 2-Succinylbenzoate. 2-Succinylbenzoate + H2O <=> (1R,6R)-6-Hydroxy-2-succinylcyclohexa-2,4-diene-1-carboxylate (R04031, EC 4.2.1.113). Catalysed by o-succinylbenzoate synthase: SCD_n00348.
5. 2-Succinylbenzoate <=> 2-Succinylbenzoyl-CoA. ATP + 2-Succinylbenzoate + CoA <=> AMP + Diphosphate + 2-Succinylbenzoyl-CoA (R04030, EC 6.2.1.26). Catalysed by o-succinylbenzoate---CoA ligase: SCD_n00360.
6. 2-Succinylbenzoyl-CoA <=> 1,4-Dihydroxy-2-naphthoyl-CoA. 2-Succinylbenzoyl-CoA <=> 1,4-Dihydroxy-2-naphthoyl-CoA + H2O (R07263, EC 4.1.3.36). Catalysed by naphthoate synthase: menB (SCD_n00345).
7. 1,4-Dihydroxy-2-naphthoyl-CoA <=> 1,4-Dihydroxy-2-naphthoate. Reaction R07262. No gene is listed for this step.
8. 1,4-Dihydroxy-2-naphthoate + all-trans-Polyprenyl diphosphate <=> Demethylmenaquinol. all-trans-Polyprenyl diphosphate + 1,4-Dihydroxy-2-naphthoate <=> Demethylmenaquinol + Diphosphate + CO2 (R10757, EC 2.5.1.74). Catalysed by 1,4-dihydroxy-2-naphthoate polyprenyltransferase: SCD_n00346.
9. Demethylmenaquinol <=> Menaquinol. Demethylmenaquinol + S-Adenosyl-L-methionine <=> Menaquinol + S-Adenosyl-L-homocysteine (R09736, EC 2.1.1.163). Catalysed by demethylmenaquinone methyltransferase / 2-methoxy-6-polyprenyl-1,4-benzoquinol methylase: SCD_n00284, ubiE.

[Ornithine-ammonia cycle (module M00978, partly present)]
1. Ammonia <=> L-Glutamine. ATP + L-Glutamate + Ammonia <=> ADP + Orthophosphate + L-Glutamine (R00253, EC 6.3.1.2). Catalysed by glutamine synthetase: SCD_n00194.
2. L-Glutamine <=> Carbamoyl phosphate. 2 ATP + L-Glutamine + HCO3- + H2O <=> 2 ADP + Orthophosphate + L-Glutamate + Carbamoyl phosphate (R00575, EC 6.3.5.5). Catalysed by carbamoyl-phosphate synthase large subunit: carB (SCD_n00919); carbamoyl-phosphate synthase small subunit: SCD_n00918.
3. Carbamoyl phosphate <=> L-Citrulline. Carbamoyl phosphate + L-Ornithine <=> Orthophosphate + L-Citrulline (R01398, EC 2.1.3.3). Catalysed by ornithine carbamoyltransferase: argF (SCD_n02185).
4. L-Citrulline <=> N-(L-Arginino)succinate. ATP + L-Citrulline + L-Aspartate <=> AMP + Diphosphate + N-(L-Arginino)succinate (R01954, EC 6.3.4.5). Catalysed by argininosuccinate synthase: SCD_n02186.
5. N-(L-Arginino)succinate <=> L-Arginine. N-(L-Arginino)succinate <=> Fumarate + L-Arginine (R01086, EC 4.3.2.1). Catalysed by argininosuccinate lyase: SCD_n02802.
6. L-Arginine <=> CO2 + Ammonia. Reaction R13308. No gene is listed for this step.

[Pantothenate biosynthesis, valine/L-aspartate => pantothenate (module M00119, partly present)]
1. L-Valine <=> 3-Methyl-2-oxobutanoic acid. Reaction R01214 (SCD_n01959), as in step 5 of module M00019.
2. 3-Methyl-2-oxobutanoic acid <=> 2-Dehydropantoate. 5,10-Methylenetetrahydrofolate + 3-Methyl-2-oxobutanoic acid + H2O <=> Tetrahydrofolate + 2-Dehydropantoate (R01226, EC 2.1.2.11). Catalysed by 3-methyl-2-oxobutanoate hydroxymethyltransferase: panB (SCD_n02218).
3. 2-Dehydropantoate <=> (R)-Pantoate. Reaction R02472. No gene is listed for this step.
4. New starting compound: L-Aspartate <=> beta-Alanine. L-Aspartate <=> beta-Alanine + CO2 (R00489, EC 4.1.1.11). Catalysed by aspartate 1-decarboxylase: panD (SCD_n02215).
5. (R)-Pantoate + beta-Alanine <=> Pantothenate. ATP + (R)-Pantoate + beta-Alanine <=> AMP + Diphosphate + Pantothenate (R02473, EC 6.3.2.1). Catalysed by pantoate--beta-alanine ligase: SCD_n02216.

[C10-C20 isoprenoid biosynthesis, bacteria (module M00364, partly present)]
1. Dimethylallyl diphosphate + Isopentenyl diphosphate <=> Geranyl diphosphate. Dimethylallyl diphosphate + Isopentenyl diphosphate <=> Diphosphate + Geranyl diphosphate (R01658, EC 2.5.1.1). Catalysed by farnesyl diphosphate synthase: SCD_n02195.
2. Geranyl diphosphate + Isopentenyl diphosphate <=> trans,trans-Farnesyl diphosphate. Geranyl diphosphate + Isopentenyl diphosphate <=> Diphosphate + trans,trans-Farnesyl diphosphate (R02003, EC 2.5.1.10). Catalysed by farnesyl diphosphate synthase: SCD_n02195.
3. trans,trans-Farnesyl diphosphate + Isopentenyl diphosphate <=> Geranylgeranyl diphosphate. Reaction R02061. No gene is listed for this step.

[Further reactions]
7,9,12-Octaketide intermediate 3 <=> Octaketide bicyclic intermediate. 7,9,12-Octaketide intermediate 3 <=> Octaketide bicyclic intermediate + H2O (R09305, EC 4.-.-.-). Catalysed by cyclase: SCD_n01212.
Geranylgeranyl diphosphate <=> Prephytoene diphosphate. 2 Geranylgeranyl diphosphate <=> Diphosphate + Prephytoene diphosphate (R02065, EC 2.5.1.32). Catalysed by 15-cis-phytoene synthase: SCD_n01777.
Prephytoene diphosphate <=> 15-cis-Phytoene. Prephytoene diphosphate <=> Diphosphate + 15-cis-Phytoene (R04218, EC 2.5.1.32). Catalysed by 15-cis-phytoene synthase: SCD_n01777.
trans-Anhydromevalonate 5-phosphate <=> Isopentenyl phosphate. trans-Anhydromevalonate 5-phosphate <=> Isopentenyl phosphate + CO2 (R12895, EC 4.1.1.126). Catalysed by flavin prenyltransferase: SCD_n00549.
D-Ribulose 1,5-bisphosphate <=> 2-Phosphoglycolate + 3-Phospho-D-glycerate. D-Ribulose 1,5-bisphosphate + Oxygen <=> 3-Phospho-D-glycerate + 2-Phosphoglycolate (R03140, EC 4.1.1.39). Catalysed by ribulose-bisphosphate carboxylase large chain: cbbL (SCD_n02031), cbbM (SCD_n02850); ribulose-bisphosphate carboxylase small chain: cbbS (SCD_n02032).
2-Phosphoglycolate <=> Glycolate. 2-Phosphoglycolate + H2O <=> Glycolate + Orthophosphate (R01334, EC 3.1.3.18). Catalysed by phosphoglycolate phosphatase: SCD_n01545, SCD_n02534.
Glycolate + Oxygen <=> Glyoxylate + Hydrogen peroxide (R00475, EC 1.1.3.15). Catalysed by glycolate dehydrogenase FAD-linked subunit: SCD_n01137; glycolate dehydrogenase FAD-binding subunit: SCD_n01138; glycolate dehydrogenase iron-sulfur subunit: SCD_n01139, SCD_n02525.
Glyoxylate + L-Glutamate <=> 2-Oxoglutarate + Glycine. Glycine + 2-Oxoglutarate <=> Glyoxylate + L-Glutamate (R00372, EC 2.6.1.44). Catalysed by alanine-glyoxylate transaminase / serine-glyoxylate transaminase / serine-pyruvate transaminase: SCD_n01140.
Glycine <=> L-Serine. 5,10-Methylenetetrahydrofolate + Glycine + H2O <=> Tetrahydrofolate + L-Serine (R00945, EC 2.1.2.1). Catalysed by glycine hydroxymethyltransferase: glyA (SCD_n00837).
L-Serine + Glyoxylate <=> Hydroxypyruvate + Glycine (R00588, EC 2.6.1.45). Catalysed by alanine-glyoxylate transaminase / serine-glyoxylate transaminase / serine-pyruvate transaminase: SCD_n01140.
Hydroxypyruvate <=> D-Glycerate. D-Glycerate + NAD+ <=> Hydroxypyruvate + NADH + H+ (R01388, EC 1.1.1.29). Catalysed by glycerate dehydrogenase: SCD_n00323.
Glycine <=> Ammonia. Glycine + Tetrahydrofolate + NAD+ <=> 5,10-Methylenetetrahydrofolate + Ammonia + CO2 + NADH + H+ (R01221, EC 1.4.1.27). Catalysed by glycine cleavage system P protein (glycine dehydrogenase) subunit 1: SCD_n02780; glycine cleavage system P protein (glycine dehydrogenase) subunit 2: SCD_n02778; dihydrolipoyl dehydrogenase: SCD_n00853, lpdA3 (SCD_n01502), SCD_n02704; glycine cleavage system T protein (aminomethyltransferase): gcvT (SCD_n02782); glycine cleavage system H protein: SCD_n00801, SCD_n02781.
